Cardiolipin Biosynthesis CL(i-12:0/a-17:0/a-13:0/i-19:0) (SMP0050122, PW051030)

Organism: Homo sapiens
Category: Disease

Summary:
Cardiolipin (CL) is an important component of the inner mitochondrial membrane where it constitutes about 20% of the total lipid composition. It is essential for the optimal function of numerous enzymes that are involved in mitochondrial energy metabolism. (Wikipedia) Cardiolipin biosynthesis occurs mainly in the mitochondria, but there also exists an alternative synthesis route for CDP-diacylglycerol that takes place in the endoplasmic reticulum. This second route may supplement this pathway. All membrane-localized enzymes are coloured dark green in the image. First, dihydroxyacetone phosphate (or glycerone phosphate) from glycolysis is used by the cytosolic enzyme glycerol-3-phosphate dehydrogenase [NAD(+)] to synthesize sn-glycerol 3-phosphate. Second, the mitochondrial outer membrane enzyme glycerol-3-phosphate acyltransferase esterifies an acyl-group to the sn-1 position of sn-glycerol 3-phosphate to form 1-acyl-sn-glycerol 3-phosphate (lysophosphatidic acid or LPA). Third, the enzyme 1-acyl-sn-glycerol-3-phosphate acyltransferase converts LPA into phosphatidic acid (PA or 1,2-diacyl-sn-glycerol 3-phosphate) by esterifying an acyl-group to the sn-2 position of the glycerol backbone. PA is then transferred to the inner mitochondrial membrane to continue cardiolipin synthesis. Fourth, magnesium-dependent phosphatidate cytidylyltransferase catalyzes the conversion of PA into CDP-diacylglycerol. Fifth, CDP-diacylglycerol--glycerol-3-phosphate 3-phosphatidyltransferase synthesizes phosphatidylglycerophosphate (PGP). Sixth, phosphatidylglycerophosphatase and protein-tyrosine phosphatase dephosphorylates PGP to form phosphatidylglycerol (PG). Last, cardiolipin synthase catalyzes the synthesis of cardiolipin by transferring a phosphatidyl group from a second CDP-diacylglycerol to PG. It requires a divalent metal cation cofactor. Newly synthesized cardiolipins undergo remodeling, a process carried out by the enzyme tafazzin. A mutated tafazzin gene disrupts this post-synthetic remodeling and causes Barth syndrome (BTHS), an X-linked human disease (PMID: 16973164). BTHS patients seem to lack acyl specificity and consequently, many potential cardiolipin species can exist (PMID: 16226238).

Reactions and transport:
1. NADH + Dihydroxyacetone phosphate + Hydrogen Ion => NAD + Glycerol 3-phosphate; catalysed by Glycerol-3-phosphate dehydrogenase [NAD(+)], cytoplasmic (GPD1)
2. Isododecanoyl-CoA + Glycerol 3-phosphate => Coenzyme A + LPA(i-12:0/0:0); catalysed by Glycerol-3-phosphate acyltransferase 1, mitochondrial (GPAM)
3. LPA(i-12:0/0:0) + Anteisoheptadecanoyl-CoA => Coenzyme A + PA(i-12:0/a-17:0); catalysed by 1-acyl-sn-glycerol-3-phosphate acyltransferase epsilon (AGPAT5)
4. Cytidine triphosphate + PA(i-12:0/a-17:0) => CDP-DG(i-12:0/a-17:0) + Pyrophosphate; catalysed by Phosphatidate cytidylyltransferase 2 (CDS2); EC 2.7.7.41
5. CDP-DG(i-12:0/a-17:0) + Glycerol 3-phosphate => Cytidine monophosphate + PGP(i-12:0/a-17:0); catalysed by CDP-diacylglycerol--glycerol-3-phosphate 3-phosphatidyltransferase, mitochondrial (PGS1); EC 2.7.8.5
6. Water + PGP(i-12:0/a-17:0) => Phosphate + PG(i-12:0/a-17:0); catalysed by Phosphatidylglycerophosphatase and protein-tyrosine phosphatase 1 (PTPMT1)
7. CDP-DG(a-13:0/i-19:0) + PG(i-12:0/a-17:0) => Cytidine monophosphate + CL(i-12:0/a-17:0/a-13:0/i-19:0); catalysed by Cardiolipin synthase (CRLS1)

Linked pathways:
Glycolysis via Dihydroxyacetone phosphate

Proteins:
Phosphatidate cytidylyltransferase 2 (CDS2, O95674); Cardiolipin synthase (CRLS1, Q9UJA2); CDP-diacylglycerol--glycerol-3-phosphate 3-phosphatidyltransferase, mitochondrial (PGS1, Q32NB8); Glycerol-3-phosphate acyltransferase 1, mitochondrial (GPAM, Q9HCL2); Glycerol-3-phosphate dehydrogenase [NAD(+)], cytoplasmic (GPD1, P21695); Phosphatidylglycerophosphatase and protein-tyrosine phosphatase 1 (PTPMT1, Q8WUK0); 1-acyl-sn-glycerol-3-phosphate acyltransferase epsilon (AGPAT5, Q9NUQ2)

Metabolites:
Anteisoheptadecanoyl-CoA; CDP-DG(a-13:0/i-19:0); CDP-DG(i-12:0/a-17:0); CL(i-12:0/a-17:0/a-13:0/i-19:0); Coenzyme A; Cytidine monophosphate; Cytidine triphosphate; Dihydroxyacetone phosphate; Glycerol 3-phosphate; Hydrogen Ion; Isododecanoyl-CoA; LPA(i-12:0/0:0); NAD; NADH; PA(i-12:0/a-17:0); PG(i-12:0/a-17:0); PGP(i-12:0/a-17:0); Phosphate; Pyrophosphate; Water

References:
PMID 16678169, PMID 21173190, PMID 22409430, PMID 18238778, PMID 16460752, PMID 24549054, PMID 7772607, PMID 14702039, PMID 17974005